A KEGG organism pathway
Organism: Lysinibacillus sp. RS11 (Prokaryotes > Bacteria > Bacilli > Lysinibacillus)
Derived from the reference map by orthology, which does not show that the pathway is active here.
Only part of this genome's gene assignments is listed here.

Reactions:
- Oxaloacetate + Propanoyl-CoA <=> 2-Methylcitrate. 2-Methylcitrate + CoA <=> Propanoyl-CoA + Oxaloacetate + H2O (R00931, EC 2.3.3.5). Catalysed by 2-methylcitrate synthase: citZ (AB9L17_18735).
- (2S,3R)-3-Hydroxybutane-1,2,3-tricarboxylate <=> Succinate. (2S,3R)-3-Hydroxybutane-1,2,3-tricarboxylate <=> Pyruvate + Succinate (R00409, EC 4.1.3.30). Catalysed by isocitrate/methylisocitrate lyase: aceA (AB9L17_00700).
- Propanoyl-CoA <=> Propionyladenylate. Propionyladenylate + CoA <=> AMP + Propanoyl-CoA (R00926, EC 6.2.1.1). Catalysed by acetyl-CoA synthetase: mbcS (AB9L17_18845), acsA (AB9L17_19055), mbcS (AB9L17_24080).
- Propionyladenylate <=> Propanoate. ATP + Propanoate <=> Diphosphate + Propionyladenylate (R01354, EC 6.2.1.1). Catalysed by acetyl-CoA synthetase: mbcS, acsA.
- Enzyme N6-(dihydrolipoyl)lysine => Enzyme N6-(lipoyl)lysine. Enzyme N6-(dihydrolipoyl)lysine + NAD+ <=> Enzyme N6-(lipoyl)lysine + NADH + H+ (R07618, EC 1.8.1.4). Catalysed by dihydrolipoyl dehydrogenase: lpdA (AB9L17_04370), lpdA (AB9L17_04755), lpdA (AB9L17_15150).
- Acetyl-CoA => Malonyl-CoA. ATP + Acetyl-CoA + HCO3- <=> ADP + Orthophosphate + Malonyl-CoA (R00742, EC 6.4.1.2). Catalysed by acetyl-CoA carboxylase carboxyl transferase subunit beta: accD (AB9L17_18770); acetyl-CoA carboxylase biotin carboxyl carrier protein: accB (AB9L17_15305).
- Succinate <=> Succinyl-CoA. ATP + Succinate + CoA <=> ADP + Orthophosphate + Succinyl-CoA (R00405, EC 6.2.1.5). Catalysed by succinyl-CoA synthetase alpha subunit: sucD (AB9L17_05600); succinyl-CoA synthetase beta subunit: sucC (AB9L17_05595).
- (S)-Lactaldehyde <=> Methylglyoxal. (S)-Lactaldehyde + NADP+ <=> Methylglyoxal + NADPH + H+ (R02260, EC 1.1.1.283). Catalysed by methylglyoxal/glyoxal reductase: AB9L17_21210, AB9L17_23655.

The pathway described above: Propanoate metabolism - Lysinibacillus sp. RS11
KEGG pathway lyr00640
Class: Metabolism > Carbohydrate metabolism
